Arginine and proline metabolism in Lactobacillus delbrueckii subsp. lactis
Subsystem of Lactobacillus delbrueckii subsp. lactis strain CNRZ333 (Tjmoutinho/Lactobacillus), a genome-scale metabolic model of Lactobacillus delbrueckii subsp. lactis. It holds 15 reactions and 10 genes.
The model file names no subsystems; reactions are grouped by the subsystem or pathway that their identifiers have in BiGG, VMH, KEGG or MetaCyc, so a group may be only a fragment of its pathway.

1. ATP:L-glutamate 5-phosphotransferase, EC 2.7.2.11
   ATP + L-Glutamate <=> ADP + L-Glutamyl 5-phosphate  (cytosol)
   Genes: 29397_._9_._peg_._1928

2. L-glutamate-5-semialdehyde:NADP+ 5-oxidoreductase (phosphorylating), EC 1.2.1.41
   NADPH + H+ + L-Glutamyl 5-phosphate => NADP + Phosphate + L-Glutamate5-semialdehyde  (cytosol)
   Genes: 29397_._9_._peg_._1929

3. L-glutamate 5-semialdehyde dehydratase (spontaneous)
   L-Glutamate5-semialdehyde => H2O + H+ + 1-Pyrroline-5-carboxylate  (cytosol)

4. L-Proline:NADP+ 5-oxidoreductase, EC 1.5.1.2
   NADP + L-Proline <=> NADPH + 2 H+ + 1-Pyrroline-5-carboxylate  (cytosol)
   Genes: 29397_._9_._peg_._1930

5. L-Proline:NAD+ 5-oxidoreductase, EC 1.5.1.2
   NAD + L-Proline <=> NADH + 2 H+ + 1-Pyrroline-5-carboxylate  (cytosol)
   Genes: 29397_._9_._peg_._1930

6. L-Ornithine:2-oxo-acid aminotransferase, EC 2.6.1.13
   L-Glutamate + L-Glutamate5-semialdehyde => 2-Oxoglutarate + Ornithine  (cytosol)

7. L-ornithine carboxy-lyase (putrescine-forming), EC 4.1.1.17
   Ornithine + H+ => CO2 + Putrescine  (cytosol)
   Genes: 29397_._9_._peg_._1770 or 29397_._9_._peg_._807

8. Carbamoyl-phosphate:L-ornithine carbamoyltransferase, EC 2.1.3.3
   Ornithine + Carbamoylphosphate => Phosphate + H+ + Citrulline  (cytosol)
   Genes: 29397_._9_._peg_._2128

9. Creatinine iminohydrolase, EC 3.5.4.1, 3.5.4.21
   H2O + H+ + Creatinine <=> NH3 + N-Methylhydantoin  (cytosol)
   Genes: 29397_._9_._peg_._2176

10. 1-Pyrroline-4-hydroxy-2-carboxylate aminohydrolase (decyclizing), EC 3.5.4.22
   NH3 + 2,5-Dioxopentanoate => H2O + H+ + 1-Pyrroline-4-hydroxy-2-carboxylate  (cytosol)
   Genes: 29397_._9_._peg_._2178

11. gamma-glutamyl-gamma aminobutyric acid dehydrogenase, EC 1.2.1.-
   H2O + NADP + gamma-glutamyl-gamma-butyraldehyde => NADPH + 2 H+ + gamma-Glutamyl-GABA  (cytosol)
   Genes: 29397_._9_._peg_._1357

12. L-Arginine iminohydrolase, EC 3.5.3.6
   H2O + L-Arginine => NH3 + Citrulline  (cytosol)
   Genes: 29397_._9_._peg_._2130 or 29397_._9_._peg_._2130

13. 4-aminobutanal:NAD+ 1-oxidoreductase, EC 1.2.1.-, 1.2.1.19, 1.2.1.3
   H2O + NAD + 4-Aminobutanal => NADH + 2 H+ + GABA  (cytosol)
   Genes: 29397_._9_._peg_._1357

14. rxn05126, EC 1.2.1.-
   H2O + NAD + gamma-glutamyl-gamma-butyraldehyde => NADH + 2 H+ + gamma-Glutamyl-GABA  (cytosol)
   Genes: 29397_._9_._peg_._1357

15. N2-succinyl-L-arginine iminohydrolase (decarboxylating), EC 2.6.1.69, 3.5.3.23
   2 H2O + 2 H+ + N2-Succinyl-L-arginine => CO2 + 2 NH3 + N2-Succinyl-L-ornithine  (cytosol)
   Genes: 29397_._9_._peg_._2130